D-Glutamine and D-glutamate metabolism in an organism or community that the file does not name
Subsystem of Escherichia_30 (cgj-tang/MAMBO_MCMC_run), a genome-scale metabolic model of an organism or community that the file does not name. It holds 3 reactions and 3 genes.
The model file names no subsystems; reactions are grouped by the subsystem or pathway that their identifiers have in BiGG, VMH, KEGG or MetaCyc, so a group may be only a fragment of its pathway.

1. L-Glutamate racemase (rxn00193_c0), EC 5.1.1.3
   L-Glutamate <-> D-Glutamate  (cytosol_0)
   Genes: kb|g.2944.peg.3801

2. UDP-N-acetylmuramoyl-L-alanine:D-glutamate ligase(ADP-forming) (rxn02008_c0), EC 6.3.2.9
   ATP + D-Glutamate + UDP-N-acetylmuramoyl-L-alanine -> ADP + Phosphate + H+ + UDP-N-acetylmuramoyl-L-alanyl-D-glutamate  (cytosol_0)
   Genes: kb|g.2944.peg.444

3. UDP-N-acetylmuramate:L-alanine ligase (ADP-forming) (rxn02286_c0), EC 6.3.2.8
   ATP + L-Alanine + UDP-MurNAc -> ADP + Phosphate + H+ + UDP-N-acetylmuramoyl-L-alanine  (cytosol_0)
   Genes: kb|g.2944.peg.124